One subsystem of FNEF8-bin_29_2_model_KBase_model (celawson87/reverseEcology), a genome-scale metabolic model of an organism or community that the file does not name: 13 reactions and 14 genes.
The model file names no subsystems; reactions are grouped by the subsystem or pathway that their identifiers have in BiGG, VMH, KEGG or MetaCyc, so a group may be only a fragment of its pathway.

reaction | equation | compartment | EC | gene rule | PMID
2S 3R 3 hydroxybutane 1 2 3 tricarboxylate pyruvate lyase succinate forming | Methylisocitrate ⇌ Pyruvate + Succinate | cytosol_0 | 4.1.3.30 | FNEF8-bin_29_2.genome.CDS.3967 | -
Malonyl CoA pyruvate carboxytransferase | Pyruvate + Malonyl-CoA ⇌ Acetyl-CoA + Oxaloacetate | cytosol_0 | 2.1.3.1 | FNEF8-bin_29_2.genome.CDS.4210 | -
(S)-2-Methyl-3-oxopropanoyl-CoA:pyruvate carboxyltransferase | Pyruvate + D-methylmalonyl-CoA ⇌ Oxaloacetate + Propionyl-CoA | cytosol_0 | 2.1.3.1 | FNEF8-bin_29_2.genome.CDS.4210 | -
propanoyl CoA oxaloacetate C propanoyltransferase thioester hydrolysing 1 carboxyethyl forming | H2O + Oxaloacetate + Propionyl-CoA → CoA + H+ + 2-Methylcitrate | cytosol_0 | 2.3.3.5, 4.1.3.31 | ((FNEF8-bin_29_2.genome.CDS.3968)) or ((FNEF8-bin_29_2.genome.CDS.3138)) | -
2-Hydroxybutane-1,2,3-tricarboxylate hydro-lyase | 2-Methylcitrate ⇌ H2O + cis-2-Methylaconitate | cytosol_0 | 4.2.1.79 | FNEF8-bin_29_2.genome.CDS.3966 | -
(2S,3R)-3-Hydroxybutane-1,2,3-tricarboxylate hydro-lyase | Methylisocitrate ⇌ H2O + cis-2-Methylaconitate | cytosol_0 | 4.2.1.99 | FNEF8-bin_29_2.genome.CDS.4260 | -
propanoyl CoA phosphate propanoyltransferase | Phosphate + Propionyl-CoA ⇌ CoA + Propionyl phosphate | cytosol_0 | 2.3.1.-, 2.3.1.222, 2.3.1.8 | FNEF8-bin_29_2.genome.CDS.3896 | -
ATP propanoate phosphotransferase | ATP + Propionate ⇌ ADP + Propionyl phosphate | cytosol_0 | 2.7.2.1, 2.7.2.15 | FNEF8-bin_29_2.genome.CDS.3895 | -
Propanoate:CoA ligase (ADP-forming) | ATP + CoA + Propionate ⇌ ADP + Phosphate + Propionyl-CoA | cytosol_0 | 6.2.1.13 | FNEF8-bin_29_2.genome.CDS.3882 or FNEF8-bin_29_2.genome.CDS.2859 or FNEF8-bin_29_2.genome.CDS.3964 | -
3 oxopropanoate NADP oxidoreductase CoA malonylating | NADP + CoA + 3-Oxopropanoate ⇌ NADPH + H+ + Malonyl-CoA | cytosol_0 | 1.2.1.-, 1.2.1.18, 1.2.1.75 | FNEF8-bin_29_2.genome.CDS.3890 | -
ATP propanoate adenylyltransferase | PPi + Propionyladenylate → ATP + Propionate | cytosol_0 | 6.2.1.1, 6.2.1.17 | FNEF8-bin_29_2.genome.CDS.3964 or FNEF8-bin_29_2.genome.CDS.2859 or FNEF8-bin_29_2.genome.CDS.3882 | -
Propionyladenylate CoA propionyltransferase | CoA + Propionyladenylate → AMP + H+ + Propionyl-CoA | cytosol_0 | 6.2.1.1, 6.2.1.17 | FNEF8-bin_29_2.genome.CDS.3964 or FNEF8-bin_29_2.genome.CDS.3882 or FNEF8-bin_29_2.genome.CDS.2859 | -
2-Hydroxybutyrate:NAD+ oxidoreductase | NAD + 2-Hydroxybutyrate ⇌ NADH + H+ + 2-Oxobutyrate | cytosol_0 | 1.1.1.27 | FNEF8-bin_29_2.genome.CDS.4090 or FNEF8-bin_29_2.genome.CDS.4564 | -

Subsystem: Propanoate metabolism